Cardiolipin Biosynthesis CL(8:0/12:0/a-13:0/i-18:0) (SMP0227251)

Organism: Homo sapiens
Category: Metabolite Pathway / Metabolic

Summary
Cardiolipin (CL) is an important component of the inner mitochondrial membrane where it constitutes about 20% of the total lipid composition. It is essential for the optimal function of numerous enzymes that are involved in mitochondrial energy metabolism (Wikipedia). Cardiolipin biosynthesis occurs mainly in the mitochondria, but there also exists an alternative synthesis route for CDP-diacylglycerol that takes place in the endoplasmic reticulum. This second route may supplement this pathway. All membrane-localized enzymes are coloured dark green in the image. First, dihydroxyacetone phosphate (or glycerone phosphate) from glycolysis is used by the cytosolic enzyme glycerol-3-phosphate dehydrogenase [NAD(+)] to synthesize sn-glycerol 3-phosphate. Second, the mitochondrial outer membrane enzyme glycerol-3-phosphate acyltransferase esterifies an acyl-group to the sn-1 position of sn-glycerol 3-phosphate to form 1-acyl-sn-glycerol 3-phosphate (lysophosphatidic acid or LPA). Third, the enzyme 1-acyl-sn-glycerol-3-phosphate acyltransferase converts LPA into phosphatidic acid (PA or 1,2-diacyl-sn-glycerol 3-phosphate) by esterifying an acyl-group to the sn-2 position of the glycerol backbone. PA is then transferred to the inner mitochondrial membrane to continue cardiolipin synthesis. Fourth, magnesium-dependent phosphatidate cytidylyltransferase catalyzes the conversion of PA into CDP-diacylglycerol. Fifth, CDP-diacylglycerol--glycerol-3-phosphate 3-phosphatidyltransferase synthesizes phosphatidylglycerophosphate (PGP). Sixth, phosphatidylglycerophosphatase and protein-tyrosine phosphatase dephosphorylates PGP to form phosphatidylglycerol (PG). Last, cardiolipin synthase catalyzes the synthesis of cardiolipin by transferring a phosphatidyl group from a second CDP-diacylglycerol to PG. It requires a divalent metal cation cofactor.

Reactions among these elements
1. Dihydroxyacetone phosphate + NADH => Glycerol 3-phosphate + NAD; enzyme: Glycerol-3-phosphate dehydrogenase [NAD(+)], cytoplasmic (GPD1)
2. Octanoyl-CoA + Glycerol 3-phosphate => Coenzyme A + LysoPA(8:0/0:0); enzyme: Glycerol-3-phosphate acyltransferase (GPAM)
3. LysoPA(8:0/0:0) + Lauroyl-CoA => Coenzyme A + PA(8:0/12:0); enzyme: 1-Acyl-sn-glycerol-3-phosphate acyltransferase epsilon

Proteins
Glycerol-3-phosphate dehydrogenase [NAD(+)], cytoplasmic (GPD1, P21695); 1-Acyl-sn-glycerol-3-phosphate acyltransferase epsilon (AGPAT5, Q9NUQ2); Phosphatidate cytidylyltransferase 2 (CDS2, O95674); CDP-diacylglycerol--glycerol-3-phosphate 3-phosphatidyltransferase, mitochondrial (PGS1, Q32NB8); Phosphatidylglycerophosphatase and protein-tyrosine phosphatase 1 (PTPMT1, Q8WUK0); Cardiolipin synthase (CRLS1, Q9UJA2); Glycerol-3-phosphate acyltransferase

Genes in the diagram
GPAM

Metabolites
CDP-DG(a-13:0/i-18:0); Coenzyme A; Cytidine monophosphate; Cytidine triphosphate; Dihydroxyacetone phosphate; Glycerol 3-phosphate; Hydrogen Ion; Lauroyl-CoA; LysoPA(8:0/0:0); NAD; NADH; Octanoyl-CoA; PA(8:0/12:0); PG(16:0/16:0); Phosphate; Pyrophosphate; Water

References
PMID 16678169, PMID 21173190, PMID 22409430, PMID 16460752, PMID 24549054, PMID 7772607, PMID 14702039, PMID 17974005